Glycerophospholipid metabolism in Clostridium culturomicsense CL 6 (part 2 of 2)
Subsystem of AGORA2 Clostridium culturomicsense CL 6, a genome-scale metabolic model of Clostridium culturomicsense CL 6, version 2.01. It holds 187 reactions and 31 genes.

reaction | equation | compartment | EC | gene rule | PMID
anteisoheptadecanoyl-UDP-glucosyltransferase (monoglucosyl) | 1,2-Dianteisoheptadecanoyl-sn-glycerol + UDPglucose <=> H+ + Monoglucosyl-1,2 dianteisoheptadecanoylglycerol + UDP | cytosol | - | Clostridium_culturomicsense_CL_6.RAST.CDS.1791 or Clostridium_culturomicsense_CL_6.RAST.CDS.2814 | -
anteisoheptadecanoyl-UDP-glucosyltransferase (diglucosyl) | Monoglucosyl-1,2 dianteisoheptadecanoylglycerol + UDPglucose <=> Diglucosyl-1,2 dianteisoheptadecanoylglycerol + H+ + UDP | cytosol | - | Clostridium_culturomicsense_CL_6.RAST.CDS.1791 or Clostridium_culturomicsense_CL_6.RAST.CDS.2814 | -
anteisoheptadecanoyl-Diacylglycerol kinase | 1,2-Dianteisoheptadecanoyl-sn-glycerol + ATP => ADP + H+ + 1,2-dianteisoheptadecanoyl-sn-glycerol 3-phosphate (14-methyl-hexadecanoyl, anteiso-C17) | cytosol | 2.7.1.107 | Clostridium_culturomicsense_CL_6.RAST.CDS.4084 | -
isotetradecanoyl-glycerol-3-phosphate O-acyltransferase | Glycerol 3-phosphate + H+ + fa1coa,Iso-C14:0 CoA Isotetradecanoyl-CoA => 1-isotetradecanoyl-sn-glycerol 3-phosphate (12-methyl-tridecanoyl, iso-C14) + CoA | cytosol | 2.3.1.15 | Clostridium_culturomicsense_CL_6.RAST.CDS.739 and unknown gene | -
isotetradecanoyl-1-acylglycerol-3-phosphate O-acyltransferase | 1-isotetradecanoyl-sn-glycerol 3-phosphate (12-methyl-tridecanoyl, iso-C14) + fa1coa,Iso-C14:0 CoA Isotetradecanoyl-CoA => CoA + H+ + 1,2-diisotetradecanoyl-sn-glycerol 3-phosphate (12-methyl-tridecanoyl, iso-C14) | cytosol | 2.3.1.51 | Clostridium_culturomicsense_CL_6.RAST.CDS.1776 or Clostridium_culturomicsense_CL_6.RAST.CDS.1985 or Clostridium_culturomicsense_CL_6.RAST.CDS.3461 | -
isotetradecanoyl-phosphatidate cytidylyltransferase | CTP + H+ + 1,2-diisotetradecanoyl-sn-glycerol 3-phosphate (12-methyl-tridecanoyl, iso-C14) => CDP-1,2-diisotetradecanoylglycerol (12-methyl-tridecanoyl, iso-C14) + Diphosphate | cytosol | 2.7.7.41 | Clostridium_culturomicsense_CL_6.RAST.CDS.4213 | -
isotetradecanoyl-CDPdiacylglycerolsn-glycerol-3-phosphate 3-phosphatidyltransferase | CDP-1,2-diisotetradecanoylglycerol (12-methyl-tridecanoyl, iso-C14) + Glycerol 3-phosphate => CMP + H+ + Phosphatidylglycerophosphate (12-methyltridecanoyl, iso-C14) | cytosol | 2.7.8.5 | Clostridium_culturomicsense_CL_6.RAST.CDS.4192 | -
isotetradecanoyl-Phosphatidylglycerophosphate phosphohydrolase | H2O + Phosphatidylglycerophosphate (12-methyltridecanoyl, iso-C14) => Phosphatidylglycerol (12-methyltridecanoyl, iso-C14) + phosphate | cytosol | 3.1.3.27 | Clostridium_culturomicsense_CL_6.RAST.CDS.2291 | -
isotetradecanoyl-CDPdiacylglycerol-serine O-phosphatidyltransferase | CDP-1,2-diisotetradecanoylglycerol (12-methyl-tridecanoyl, iso-C14) + L-serine => CMP + H+ + Phosphatidylserine (12-methyl-tridecanoyl, iso-C14) | cytosol | 2.7.8.8 | Clostridium_culturomicsense_CL_6.RAST.CDS.441 or Clostridium_culturomicsense_CL_6.RAST.CDS.2078 | -
isotetradecanoyl-phosphatidylserine decarboxylase | H+ + Phosphatidylserine (12-methyl-tridecanoyl, iso-C14) => CO2 + Phosphatidylethanolamine (12-methyl-tridecanoyl, iso-C14) | cytosol | 4.1.1.65 | Clostridium_culturomicsense_CL_6.RAST.CDS.21 | -
isopentadecanoyl-glycerol-3-phosphate O-acyltransferase | Glycerol 3-phosphate + H+ + fa3coa,Iso-C15:0 CoA Isopentadecanoyl-CoA => 1-isopentadecanoyl-sn-glycerol 3-phosphate (13-methyl-tetradecanoyl, iso-C15) + CoA | cytosol | 2.3.1.15 | Clostridium_culturomicsense_CL_6.RAST.CDS.739 and unknown gene | -
isopentadecanoyl-1-acylglycerol-3-phosphate O-acyltransferase | 1-isopentadecanoyl-sn-glycerol 3-phosphate (13-methyl-tetradecanoyl, iso-C15) + fa3coa,Iso-C15:0 CoA Isopentadecanoyl-CoA => CoA + H+ + 1,2-diisopentadecanoyl-sn-glycerol 3-phosphate (13-methyl-tetradecanoyl, iso-C15) | cytosol | 2.3.1.51 | Clostridium_culturomicsense_CL_6.RAST.CDS.1776 or Clostridium_culturomicsense_CL_6.RAST.CDS.1985 or Clostridium_culturomicsense_CL_6.RAST.CDS.3461 | -
isopentadecanoyl-phosphatidate cytidylyltransferase | CTP + H+ + 1,2-diisopentadecanoyl-sn-glycerol 3-phosphate (13-methyl-tetradecanoyl, iso-C15) => CDP-1,2-diisopentadecanoylglycerol (13-methyl-tetradecanoyl, iso-C15) + Diphosphate | cytosol | 2.7.7.41 | Clostridium_culturomicsense_CL_6.RAST.CDS.4213 | -
isopentadecanoyl-CDPdiacylglycerolsn-glycerol-3-phosphate 3-phosphatidyltransferase | CDP-1,2-diisopentadecanoylglycerol (13-methyl-tetradecanoyl, iso-C15) + Glycerol 3-phosphate => CMP + H+ + Phosphatidylglycerophosphate (13-methyltetradecanoyl, iso-C15) | cytosol | 2.7.8.5 | Clostridium_culturomicsense_CL_6.RAST.CDS.4192 | -
isopentadecanoyl-Phosphatidylglycerophosphate phosphohydrolase | H2O + Phosphatidylglycerophosphate (13-methyltetradecanoyl, iso-C15) => Phosphatidylglycerol (13-methyltetradecanoyl, iso-C15) + phosphate | cytosol | 3.1.3.27 | Clostridium_culturomicsense_CL_6.RAST.CDS.2291 | -
isopentadecanoyl-CDPdiacylglycerol-serine O-phosphatidyltransferase | CDP-1,2-diisopentadecanoylglycerol (13-methyl-tetradecanoyl, iso-C15) + L-serine => CMP + H+ + Phosphatidylserine (13-methyl-tetradecanoyl, iso-C15) | cytosol | 2.7.8.8 | Clostridium_culturomicsense_CL_6.RAST.CDS.441 or Clostridium_culturomicsense_CL_6.RAST.CDS.2078 | -
isopentadecanoyl-phosphatidylserine decarboxylase | H+ + Phosphatidylserine (13-methyl-tetradecanoyl, iso-C15) => CO2 + Phosphatidylethanolamine (13-methyl-tetradecanoyl, iso-C15) | cytosol | 4.1.1.65 | Clostridium_culturomicsense_CL_6.RAST.CDS.21 | -
isohexadecanoyl-glycerol-3-phosphate O-acyltransferase | Glycerol 3-phosphate + H+ + fa6coa,Iso-C16:0 CoA Isohexadecanoyl-CoA => 1-isohexadecanoyl-sn-glycerol 3-phosphate (14-methyl-pentadecanoyl, iso-C16) + CoA | cytosol | 2.3.1.15 | unknown gene and Clostridium_culturomicsense_CL_6.RAST.CDS.739 | -
isohexadecanoyl-1-acylglycerol-3-phosphate O-acyltransferase | 1-isohexadecanoyl-sn-glycerol 3-phosphate (14-methyl-pentadecanoyl, iso-C16) + fa6coa,Iso-C16:0 CoA Isohexadecanoyl-CoA => CoA + H+ + 1,2-diisohexadecanoyl-sn-glycerol 3-phosphate (14-methyl-pentadecanoyl, iso-C16) | cytosol | 2.3.1.51 | Clostridium_culturomicsense_CL_6.RAST.CDS.1776 or Clostridium_culturomicsense_CL_6.RAST.CDS.1985 or Clostridium_culturomicsense_CL_6.RAST.CDS.3461 | -
isohexadecanoyl-phosphatidate cytidylyltransferase | CTP + H+ + 1,2-diisohexadecanoyl-sn-glycerol 3-phosphate (14-methyl-pentadecanoyl, iso-C16) => CDP-1,2-diisohexadecanoylglycerol (14-methyl-pentadecanoyl, iso-C16) + Diphosphate | cytosol | 2.7.7.41 | Clostridium_culturomicsense_CL_6.RAST.CDS.4213 | -
isohexadecanoyl-CDPdiacylglycerolsn-glycerol-3-phosphate 3-phosphatidyltransferase | CDP-1,2-diisohexadecanoylglycerol (14-methyl-pentadecanoyl, iso-C16) + Glycerol 3-phosphate => CMP + H+ + Phosphatidylglycerophosphate (14-methylpentadecanoyl, iso-C16) | cytosol | 2.7.8.5 | Clostridium_culturomicsense_CL_6.RAST.CDS.4192 | -
isohexadecanoyl-Phosphatidylglycerophosphate phosphohydrolase | H2O + Phosphatidylglycerophosphate (14-methylpentadecanoyl, iso-C16) => Phosphatidylglycerol (14-methylpentadecanoyl, iso-C16) + phosphate | cytosol | 3.1.3.27 | Clostridium_culturomicsense_CL_6.RAST.CDS.2291 | -
isohexadecanoyl-CDPdiacylglycerol-serine O-phosphatidyltransferase | CDP-1,2-diisohexadecanoylglycerol (14-methyl-pentadecanoyl, iso-C16) + L-serine => CMP + H+ + Phosphatidylserine (14-methyl-pentadecanoyl, iso-C16) | cytosol | 2.7.8.8 | Clostridium_culturomicsense_CL_6.RAST.CDS.2078 or Clostridium_culturomicsense_CL_6.RAST.CDS.441 | -
isohexadecanoyl-phosphatidylserine decarboxylase | H+ + Phosphatidylserine (14-methyl-pentadecanoyl, iso-C16) => CO2 + Phosphatidylethanolamine (14-methyl-pentadecanoyl, iso-C16) | cytosol | 4.1.1.65 | Clostridium_culturomicsense_CL_6.RAST.CDS.21 | -
isoheptadecanoyl-glycerol-3-phosphate O-acyltransferase | Glycerol 3-phosphate + fa11coa, Iso-C17:0 CoA Isoheptadecanoyl-CoA => 1-isoheptadecanoyl-sn-glycerol 3-phosphate (15-methyl-hexadecanoyl, iso-C17) + CoA | cytosol | 2.3.1.15 | unknown gene and Clostridium_culturomicsense_CL_6.RAST.CDS.739 | -
isoheptadecanoyl-1-acylglycerol-3-phosphate O-acyltransferase | 1-isoheptadecanoyl-sn-glycerol 3-phosphate (15-methyl-hexadecanoyl, iso-C17) + fa11coa, Iso-C17:0 CoA Isoheptadecanoyl-CoA => CoA + 1,2-diisoheptadecanoyl-sn-glycerol 3-phosphate (15-methyl-hexadecanoyl, iso-C17) | cytosol | 2.3.1.51 | Clostridium_culturomicsense_CL_6.RAST.CDS.3461 or Clostridium_culturomicsense_CL_6.RAST.CDS.1776 or Clostridium_culturomicsense_CL_6.RAST.CDS.1985 | -
isoheptadecanoyl-phosphatidate cytidylyltransferase | CTP + H+ + 1,2-diisoheptadecanoyl-sn-glycerol 3-phosphate (15-methyl-hexadecanoyl, iso-C17) => CDP-1,2-diisoheptadecanoylglycerol (15-methyl-hexadecanoyl, iso-C17) + Diphosphate | cytosol | 2.7.7.41 | Clostridium_culturomicsense_CL_6.RAST.CDS.4213 | -
isoheptadecanoyl-CDPdiacylglycerolsn-glycerol-3-phosphate 3-phosphatidyltransferase | CDP-1,2-diisoheptadecanoylglycerol (15-methyl-hexadecanoyl, iso-C17) + Glycerol 3-phosphate => CMP + H+ + Phosphatidylglycerophosphate (15-methyl-hexadecanoyl, iso-C17) | cytosol | 2.7.8.5 | Clostridium_culturomicsense_CL_6.RAST.CDS.4192 | -
isoheptadecanoyl-Phosphatidylglycerophosphate phosphohydrolase | H2O + Phosphatidylglycerophosphate (15-methyl-hexadecanoyl, iso-C17) => Phosphatidylglycerol (15-methyl-hexadecanoyl, iso-C17) + phosphate | cytosol | 3.1.3.27 | Clostridium_culturomicsense_CL_6.RAST.CDS.2291 | -
isoheptadecanoyl-CDPdiacylglycerol-serine O-phosphatidyltransferase | CDP-1,2-diisoheptadecanoylglycerol (15-methyl-hexadecanoyl, iso-C17) + L-serine => CMP + H+ + Phosphatidylserine (15-methyl-hexadecanoyl, iso-C17) | cytosol | 2.7.8.8 | Clostridium_culturomicsense_CL_6.RAST.CDS.2078 or Clostridium_culturomicsense_CL_6.RAST.CDS.441 | -
isoheptadecanoyl-phosphatidylserine decarboxylase | H+ + Phosphatidylserine (15-methyl-hexadecanoyl, iso-C17) => CO2 + Phosphatidylethanolamine (15-methyl-hexadecanoyl, iso-C17) | cytosol | 4.1.1.65 | Clostridium_culturomicsense_CL_6.RAST.CDS.21 | -
isoheptadecanoyl-phosphatidic acid phosphatase | H2O + 1,2-diisoheptadecanoyl-sn-glycerol 3-phosphate (15-methyl-hexadecanoyl, iso-C17) => 1,2-Diisoheptadecanoyl-sn-glycerol + phosphate | cytosol | 3.1.3.4 | - | -
isoheptadecanoyl-Diacylglycerol kinase | 1,2-Diisoheptadecanoyl-sn-glycerol + ATP => ADP + H+ + 1,2-diisoheptadecanoyl-sn-glycerol 3-phosphate (15-methyl-hexadecanoyl, iso-C17) | cytosol | 2.7.1.107 | Clostridium_culturomicsense_CL_6.RAST.CDS.4084 | -
glycerol-3-phosphate cytidylyltransferase | CTP + Glycerol 3-phosphate + H+ => CDPglycerol + Diphosphate | cytosol | 2.7.7.39 | - | -
Glycerol-3-Phosphate Dehydrogenase (NAD) | Glycerol 3-phosphate + NAD+ <=> Dihydroxyacetone phosphate + H+ + NADH | cytosol | 1.1.1.94 | Clostridium_culturomicsense_CL_6.RAST.CDS.704 | -
Alkaline Phosphatase | Dihydroxyacetone phosphate + H2O => glycerone + phosphate | cytosol | 3.1.3.1 | Clostridium_culturomicsense_CL_6.RAST.CDS.586 | -
dihydroxyacetone kinase | ATP + glycerone => ADP + Dihydroxyacetone phosphate + H+ | cytosol | 2.7.1.29 | (Clostridium_culturomicsense_CL_6.RAST.CDS.2518 or Clostridium_culturomicsense_CL_6.RAST.CDS.3732) or Clostridium_culturomicsense_CL_6.RAST.CDS.3731 | -
glycerol-3-phosphate dehydrogenase (NADP) | Glycerol 3-phosphate + NADP+ => Dihydroxyacetone phosphate + H+ + NADPH | cytosol | 1.1.1.94 | Clostridium_culturomicsense_CL_6.RAST.CDS.704 | -
Phosphatidylserine syntase (n-C14:0) | CDP-1,2-ditetradecanoylglycerol + L-serine => CMP + H+ + phosphatidylserine (ditetradecanoyl, n-C14:0) | cytosol | 2.7.8.8 | Clostridium_culturomicsense_CL_6.RAST.CDS.441 or Clostridium_culturomicsense_CL_6.RAST.CDS.2078 | -
Phosphatidylserine decarboxylase (n-C14:0) | H+ + phosphatidylserine (ditetradecanoyl, n-C14:0) => CO2 + phosphatidylethanolamine (ditetradecanoyl, n-C14:0) | cytosol | 4.1.1.65 | Clostridium_culturomicsense_CL_6.RAST.CDS.21 | -
anteisopentadecanoyl-UDP-glucosyltransferase (monoglucosyl) | 1,2-Dianteisopentadecanoyl-sn-glycerol + UDPglucose <=> H+ + Monoglucosyl-1,2 dianteisopentadecanoylglycerol + UDP | cytosol | - | Clostridium_culturomicsense_CL_6.RAST.CDS.2814 or Clostridium_culturomicsense_CL_6.RAST.CDS.1791 | -
anteisopentadecanoyl-UDP-glucosyltransferase (diglucosyl) | Monoglucosyl-1,2 dianteisopentadecanoylglycerol + UDPglucose <=> Diglucosyl-1,2 dianteisopentadecanoylglycerol + H+ + UDP | cytosol | - | Clostridium_culturomicsense_CL_6.RAST.CDS.2814 or Clostridium_culturomicsense_CL_6.RAST.CDS.1791 | -
apolipoprotein N acyl transferase | Acetyl-CoA + H2O + 2,3,4,5-Tetrahydrodipicolinate <=> N Acetyl L 2 amino 6 oxopimelate + CoA | cytosol | 2.3.1.- | Clostridium_culturomicsense_CL_6.RAST.CDS.2408 | -
6-carboxyhexanoate-CoA ligase | ATP + CoA + Pimelate => AMP + Pimeloyl-CoA + Diphosphate | cytosol | 6.2.1.14 | Clostridium_culturomicsense_CL_6.RAST.CDS.862 | -
diacylglycerol kinase (n-C12:0) | 1,2-Diacyl-sn-glycerol (didodecanoyl, n-C12:0) + ATP => ADP + H+ + 1,2-didodecanoyl-sn-glycerol 3-phosphate | cytosol | 2.7.1.107 | Clostridium_culturomicsense_CL_6.RAST.CDS.4084 | -
diacylglycerol kinase (n-C14:0) | 1,2-Diacyl-sn-glycerol (ditetradecanoyl, n-C14:0) + ATP => ADP + H+ + 1,2-ditetradecanoyl-sn-glycerol 3-phosphate | cytosol | 2.7.1.107 | Clostridium_culturomicsense_CL_6.RAST.CDS.4084 | -
diacylglycerol kinase (n-C14:1) | 1,2-Diacyl-sn-glycerol (ditetradec-7-enoyl, n-C14:1) + ATP => ADP + H+ + 1,2-ditetradec-7-enoyl-sn-glycerol 3-phosphate | cytosol | 2.7.1.107 | Clostridium_culturomicsense_CL_6.RAST.CDS.4084 | -
diacylglycerol kinase (n-C16:0) | 1,2-Diacyl-sn-glycerol (dihexadecanoyl, n-C16:0) + ATP => ADP + H+ + 1,2-dihexadecanoyl-sn-glycerol 3-phosphate | cytosol | 2.7.1.107 | Clostridium_culturomicsense_CL_6.RAST.CDS.4084 | -
diacylglycerol kinase (n-C16:1) | 1,2-Diacyl-sn-glycerol (dihexadec-9-enoyl, n-C16:1) + ATP => ADP + H+ + 1,2-dihexadec-9-enoyl-sn-glycerol 3-phosphate | cytosol | 2.7.1.107 | Clostridium_culturomicsense_CL_6.RAST.CDS.4084 | -
diacylglycerol kinase (n-C18:0) | 1,2-Diacyl-sn-glycerol (dioctadecanoyl, n-C18:0) + ATP => ADP + H+ + 1,2-dioctadecanoyl-sn-glycerol 3-phosphate | cytosol | 2.7.1.107 | Clostridium_culturomicsense_CL_6.RAST.CDS.4084 | -
diacylglycerol kinase (n-C18:1) | 1,2-Diacyl-sn-glycerol (dioctadec-11-enoyl, n-C18:1) + ATP => ADP + H+ + 1,2-dioctadec-11-enoyl-sn-glycerol 3-phosphate | cytosol | 2.7.1.107 | Clostridium_culturomicsense_CL_6.RAST.CDS.4084 | -
Glycerophosphodiester Phosphodiesterase (Glycerophosphocholine) | sn-Glycero-3-phosphocholine + H2O => Choline + Glycerol 3-phosphate + H+ | cytosol | 3.1.4.2, 3.1.4.46 | Clostridium_culturomicsense_CL_6.RAST.CDS.2168 or Clostridium_culturomicsense_CL_6.RAST.CDS.622 or Clostridium_culturomicsense_CL_6.RAST.CDS.2229 | -
anteisopentadecanoyl-Diacylglycerol kinase | 1,2-Dianteisopentadecanoyl-sn-glycerol + ATP => ADP + H+ + 1,2-dianteisopentadecanoyl-sn-glycerol 3-phosphate (12-methyl-tetradecanoyl, anteiso-C15) | cytosol | 2.7.1.107 | Clostridium_culturomicsense_CL_6.RAST.CDS.4084 | -
isohexadecanoyl-Diacylglycerol kinase | 1,2-Diisohexadecanoyl-sn-glycerol + ATP => ADP + H+ + 1,2-diisohexadecanoyl-sn-glycerol 3-phosphate (14-methyl-pentadecanoyl, iso-C16) | cytosol | 2.7.1.107 | Clostridium_culturomicsense_CL_6.RAST.CDS.4084 | -
isopentadecanoyl-Diacylglycerol kinase | 1,2-Diisopentadecanoyl-sn-glycerol + ATP => ADP + H+ + 1,2-diisopentadecanoyl-sn-glycerol 3-phosphate (13-methyl-tetradecanoyl, iso-C15) | cytosol | 2.7.1.107 | Clostridium_culturomicsense_CL_6.RAST.CDS.4084 | -
isotetradecanoyl-Diacylglycerol kinase | 1,2-Diisotetradecanoyl-sn-glycerol + ATP => ADP + H+ + 1,2-diisotetradecanoyl-sn-glycerol 3-phosphate (12-methyl-tridecanoyl, iso-C14) | cytosol | 2.7.1.107 | Clostridium_culturomicsense_CL_6.RAST.CDS.4084 | -
Lysophospholipase L1 (2-acylglycerophosphoethanolamine, n-C12:0) | 1-Acyl-sn-glycero-3-phosphoethanolamine (n-C12:0) + H2O => laurate + sn-Glycero-3-phosphoethanolamine + H+ | cytosol | 3.1.1.5 | Clostridium_culturomicsense_CL_6.RAST.CDS.3923 or Clostridium_culturomicsense_CL_6.RAST.CDS.848 | -
Glycerophosphodiester phosphodiesterase (Glycerophosphoethanolamine) | sn-Glycero-3-phosphoethanolamine + H2O => Ethanolamine + Glycerol 3-phosphate + H+ | cytosol | 3.1.4.46 | Clostridium_culturomicsense_CL_6.RAST.CDS.2229 or Clostridium_culturomicsense_CL_6.RAST.CDS.622 or Clostridium_culturomicsense_CL_6.RAST.CDS.2168 | -
Lysophospholipase L1 (2-acylglycerophosphoethanolamine, n-C14:0) | 1-Acyl-sn-glycero-3-phosphoethanolamine (n-C14:0) + H2O => sn-Glycero-3-phosphoethanolamine + H+ + tetradecanoate (n-C14:0) | cytosol | 3.1.1.5 | Clostridium_culturomicsense_CL_6.RAST.CDS.848 or Clostridium_culturomicsense_CL_6.RAST.CDS.3923 | -
Lysophospholipase L1 (2-acylglycerophosphoethanolamine, n-C14:1) | 1-Acyl-sn-glycero-3-phosphoethanolamine (n-C14:1) + H2O => sn-Glycero-3-phosphoethanolamine + H+ + tetradecenoate (n-C14:1) | cytosol | 3.1.1.5 | Clostridium_culturomicsense_CL_6.RAST.CDS.3923 or Clostridium_culturomicsense_CL_6.RAST.CDS.848 | -
Lysophospholipase L1 (2-acylglycerophosphoethanolamine, n-C16:0) | 1-Acyl-sn-glycero-3-phosphoethanolamine (n-C16:0) + H2O => sn-Glycero-3-phosphoethanolamine + H+ + Hexadecanoate (n-C16:0) | cytosol | 3.1.1.5 | Clostridium_culturomicsense_CL_6.RAST.CDS.3923 or Clostridium_culturomicsense_CL_6.RAST.CDS.848 | -
Lysophospholipase L1 (2-acylglycerophosphoethanolamine, n-C16:1) | 1-Acyl-sn-glycero-3-phosphoethanolamine (n-C16:1) + H2O => sn-Glycero-3-phosphoethanolamine + H+ + Hexadecenoate (n-C16:1) | cytosol | 3.1.1.5 | Clostridium_culturomicsense_CL_6.RAST.CDS.848 or Clostridium_culturomicsense_CL_6.RAST.CDS.3923 | -
Lysophospholipase L1 (2-acylglycerophosphoethanolamine, n-C18:0) | 1-Acyl-sn-glycero-3-phosphoethanolamine (n-C18:0) + H2O => sn-Glycero-3-phosphoethanolamine + H+ + octadecanoate (n-C18:0) | cytosol | 3.1.1.5 | Clostridium_culturomicsense_CL_6.RAST.CDS.3923 or Clostridium_culturomicsense_CL_6.RAST.CDS.848 | -
Lysophospholipase L1 (2-acylglycerophosphoethanolamine, n-C18:1) | 1-Acyl-sn-glycero-3-phosphoethanolamine (n-C18:1) + H2O => sn-Glycero-3-phosphoethanolamine + H+ + octadecenoate (n-C18:1) | cytosol | 3.1.1.5 | Clostridium_culturomicsense_CL_6.RAST.CDS.848 or Clostridium_culturomicsense_CL_6.RAST.CDS.3923 | -
Lysophospholipase L1 (2-acylglycerophosphoglycerol, n-C12:0) | 1-Acyl-sn-glycero-3-phosphoglycerol (n-C12:0) + H2O => laurate + Glycerophosphoglycerol + H+ | cytosol | 3.1.1.5 | Clostridium_culturomicsense_CL_6.RAST.CDS.848 or Clostridium_culturomicsense_CL_6.RAST.CDS.3923 | -
Glycerophosphodiester phosphodiesterase (Glycerophosphoglycerol) | Glycerophosphoglycerol + H2O => Glycerol 3-phosphate + Glycerol + H+ | cytosol | 3.1.4.46 | Clostridium_culturomicsense_CL_6.RAST.CDS.2229 or Clostridium_culturomicsense_CL_6.RAST.CDS.622 or Clostridium_culturomicsense_CL_6.RAST.CDS.2168 | -
Lysophospholipase L1 (2-acylglycerophosphoglycerol, n-C14:0) | 1-Acyl-sn-glycero-3-phosphoglycerol (n-C14:0) + H2O => Glycerophosphoglycerol + H+ + tetradecanoate (n-C14:0) | cytosol | 3.1.1.5 | Clostridium_culturomicsense_CL_6.RAST.CDS.3923 or Clostridium_culturomicsense_CL_6.RAST.CDS.848 | -
Lysophospholipase L1 (2-acylglycerophosphoglycerol, n-C14:1) | 1-Acyl-sn-glycero-3-phosphoglycerol (n-C14:1) + H2O => Glycerophosphoglycerol + H+ + tetradecenoate (n-C14:1) | cytosol | 3.1.1.5 | Clostridium_culturomicsense_CL_6.RAST.CDS.848 or Clostridium_culturomicsense_CL_6.RAST.CDS.3923 | -
Lysophospholipase L1 (2-acylglycerophosphoglycerol, n-C16:0) | 1-Acyl-sn-glycero-3-phosphoglycerol (n-C16:0) + H2O => Glycerophosphoglycerol + H+ + Hexadecanoate (n-C16:0) | cytosol | 3.1.1.5 | Clostridium_culturomicsense_CL_6.RAST.CDS.848 or Clostridium_culturomicsense_CL_6.RAST.CDS.3923 | -
Lysophospholipase L1 (2-acylglycerophosphoglycerol, n-C16:1) | 1-Acyl-sn-glycero-3-phosphoglycerol (n-C16:1) + H2O => Glycerophosphoglycerol + H+ + Hexadecenoate (n-C16:1) | cytosol | 3.1.1.5 | Clostridium_culturomicsense_CL_6.RAST.CDS.848 or Clostridium_culturomicsense_CL_6.RAST.CDS.3923 | -
Lysophospholipase L1 (2-acylglycerophosphoglycerol, n-C18:0) | 1-Acyl-sn-glycero-3-phosphoglycerol (n-C18:0) + H2O => Glycerophosphoglycerol + H+ + octadecanoate (n-C18:0) | cytosol | 3.1.1.5 | Clostridium_culturomicsense_CL_6.RAST.CDS.3923 or Clostridium_culturomicsense_CL_6.RAST.CDS.848 | -
Lysophospholipase L1 (2-acylglycerophosphoglycerol, n-C18:1) | 1-Acyl-sn-glycero-3-phosphoglycerol (n-C18:1) + H2O => Glycerophosphoglycerol + H+ + octadecenoate (n-C18:1) | cytosol | 3.1.1.5 | Clostridium_culturomicsense_CL_6.RAST.CDS.3923 or Clostridium_culturomicsense_CL_6.RAST.CDS.848 | -
Lysophospholipase L2 (2-acylglycerophosphotidate, n-C12:0) | 2-dodecanoyl-sn-glycerol 3-phosphate + H2O => laurate + Glycerol 3-phosphate + 2 H+ | cytosol | 3.1.1.5 | Clostridium_culturomicsense_CL_6.RAST.CDS.848 or Clostridium_culturomicsense_CL_6.RAST.CDS.3923 | -
Lysophospholipase L2 (2-acylglycerophosphotidate, n-C14:0) | 2-tetradecanoyl-sn-glycerol 3-phosphate + H2O => Glycerol 3-phosphate + 2 H+ + tetradecanoate (n-C14:0) | cytosol | 3.1.1.5 | Clostridium_culturomicsense_CL_6.RAST.CDS.3923 or Clostridium_culturomicsense_CL_6.RAST.CDS.848 | -
Lysophospholipase L2 (2-acylglycerophosphotidate, n-C14:1) | 2-tetradec-7-enoyl-sn-glycerol 3-phosphate + H2O => Glycerol 3-phosphate + 2 H+ + tetradecenoate (n-C14:1) | cytosol | 3.1.1.5 | Clostridium_culturomicsense_CL_6.RAST.CDS.848 or Clostridium_culturomicsense_CL_6.RAST.CDS.3923 | -
Lysophospholipase L2 (2-acylglycerophosphotidate, n-C16:0) | 2-hexadecanoyl-sn-glycerol 3-phosphate + H2O => Glycerol 3-phosphate + 2 H+ + Hexadecanoate (n-C16:0) | cytosol | 3.1.1.5 | Clostridium_culturomicsense_CL_6.RAST.CDS.3923 or Clostridium_culturomicsense_CL_6.RAST.CDS.848 | -
Lysophospholipase L2 (2-acylglycerophosphotidate, n-C16:1) | 2-hexadec-9-enoyl-sn-glycerol 3-phosphate + H2O => Glycerol 3-phosphate + 2 H+ + Hexadecenoate (n-C16:1) | cytosol | 3.1.1.5 | Clostridium_culturomicsense_CL_6.RAST.CDS.3923 or Clostridium_culturomicsense_CL_6.RAST.CDS.848 | -
Lysophospholipase L2 (2-acylglycerophosphotidate, n-C18:0) | 2-octadecanoyl-sn-glycerol 3-phosphate + H2O => Glycerol 3-phosphate + 2 H+ + octadecanoate (n-C18:0) | cytosol | 3.1.1.5 | Clostridium_culturomicsense_CL_6.RAST.CDS.3923 or Clostridium_culturomicsense_CL_6.RAST.CDS.848 | -
Lysophospholipase L2 (2-acylglycerophosphotidate, n-C18:1) | 2-octadec-11-enoyl-sn-glycerol 3-phosphate + H2O => Glycerol 3-phosphate + 2 H+ + octadecenoate (n-C18:1) | cytosol | 3.1.1.5 | Clostridium_culturomicsense_CL_6.RAST.CDS.848 or Clostridium_culturomicsense_CL_6.RAST.CDS.3923 | -
Lysophospholipase L2 (2-acylglycerophosphoethanolamine, n-C12:0) | 2-Acyl-sn-glycero-3-phosphoethanolamine (n-C12:0) + H2O => laurate + sn-Glycero-3-phosphoethanolamine + H+ | cytosol | 3.1.1.5 | Clostridium_culturomicsense_CL_6.RAST.CDS.3923 or Clostridium_culturomicsense_CL_6.RAST.CDS.848 | -
Lysophospholipase L2 (2-acylglycerophosphoethanolamine, n-C14:0) | 2-Acyl-sn-glycero-3-phosphoethanolamine (n-C14:0) + H2O => sn-Glycero-3-phosphoethanolamine + H+ + tetradecanoate (n-C14:0) | cytosol | 3.1.1.5 | Clostridium_culturomicsense_CL_6.RAST.CDS.3923 or Clostridium_culturomicsense_CL_6.RAST.CDS.848 | -
Lysophospholipase L2 (2-acylglycerophosphoethanolamine, n-C14:1) | 2-Acyl-sn-glycero-3-phosphoethanolamine (n-C14:1) + H2O => sn-Glycero-3-phosphoethanolamine + H+ + tetradecenoate (n-C14:1) | cytosol | 3.1.1.5 | Clostridium_culturomicsense_CL_6.RAST.CDS.848 or Clostridium_culturomicsense_CL_6.RAST.CDS.3923 | -
Lysophospholipase L2 (2-acylglycerophosphoethanolamine, n-C16:0) | 2-Acyl-sn-glycero-3-phosphoethanolamine (n-C16:0) + H2O => sn-Glycero-3-phosphoethanolamine + H+ + Hexadecanoate (n-C16:0) | cytosol | 3.1.1.5 | Clostridium_culturomicsense_CL_6.RAST.CDS.3923 or Clostridium_culturomicsense_CL_6.RAST.CDS.848 | -
Lysophospholipase L2 (2-acylglycerophosphoethanolamine, n-C16:1) | 2-Acyl-sn-glycero-3-phosphoethanolamine (n-C16:1) + H2O => sn-Glycero-3-phosphoethanolamine + H+ + Hexadecenoate (n-C16:1) | cytosol | 3.1.1.5 | Clostridium_culturomicsense_CL_6.RAST.CDS.848 or Clostridium_culturomicsense_CL_6.RAST.CDS.3923 | -
Lysophospholipase L2 (2-acylglycerophosphoethanolamine, n-C18:0) | 2-Acyl-sn-glycero-3-phosphoethanolamine (n-C18:0) + H2O => sn-Glycero-3-phosphoethanolamine + H+ + octadecanoate (n-C18:0) | cytosol | 3.1.1.5 | Clostridium_culturomicsense_CL_6.RAST.CDS.3923 or Clostridium_culturomicsense_CL_6.RAST.CDS.848 | -
Lysophospholipase L2 (2-acylglycerophosphoethanolamine, n-C18:1) | 2-Acyl-sn-glycero-3-phosphoethanolamine (n-C18:1) + H2O => sn-Glycero-3-phosphoethanolamine + H+ + octadecenoate (n-C18:1) | cytosol | 3.1.1.5 | Clostridium_culturomicsense_CL_6.RAST.CDS.848 or Clostridium_culturomicsense_CL_6.RAST.CDS.3923 | -
Lysophospholipase L2 (2-acylglycerophosphoglycerol, n-C12:0) | 2-Acyl-sn-glycero-3-phosphoglycerol (n-C12:0) + H2O => laurate + Glycerophosphoglycerol + H+ | cytosol | 3.1.1.5 | Clostridium_culturomicsense_CL_6.RAST.CDS.848 or Clostridium_culturomicsense_CL_6.RAST.CDS.3923 | -
Lysophospholipase L2 (2-acylglycerophosphoglycerol, n-C14:0) | 2-Acyl-sn-glycero-3-phosphoglycerol (n-C14:0) + H2O => Glycerophosphoglycerol + H+ + tetradecanoate (n-C14:0) | cytosol | 3.1.1.5 | Clostridium_culturomicsense_CL_6.RAST.CDS.848 or Clostridium_culturomicsense_CL_6.RAST.CDS.3923 | -
Lysophospholipase L2 (2-acylglycerophosphoglycerol, n-C14:1) | 2-Acyl-sn-glycero-3-phosphoglycerol (n-C14:1) + H2O => Glycerophosphoglycerol + H+ + tetradecenoate (n-C14:1) | cytosol | 3.1.1.5 | Clostridium_culturomicsense_CL_6.RAST.CDS.848 or Clostridium_culturomicsense_CL_6.RAST.CDS.3923 | -
Lysophospholipase L2 (2-acylglycerophosphoglycerol, n-C16:0) | 2-Acyl-sn-glycero-3-phosphoglycerol (n-C16:0) + H2O => Glycerophosphoglycerol + H+ + Hexadecanoate (n-C16:0) | cytosol | 3.1.1.5 | Clostridium_culturomicsense_CL_6.RAST.CDS.848 or Clostridium_culturomicsense_CL_6.RAST.CDS.3923 | -
Lysophospholipase L2 (2-acylglycerophosphoglycerol, n-C16:1) | 2-Acyl-sn-glycero-3-phosphoglycerol (n-C16:1) + H2O => Glycerophosphoglycerol + H+ + Hexadecenoate (n-C16:1) | cytosol | 3.1.1.5 | Clostridium_culturomicsense_CL_6.RAST.CDS.848 or Clostridium_culturomicsense_CL_6.RAST.CDS.3923 | -
Lysophospholipase L2 (2-acylglycerophosphoglycerol, n-C18:0) | 2-Acyl-sn-glycero-3-phosphoglycerol (n-C18:0) + H2O => Glycerophosphoglycerol + H+ + octadecanoate (n-C18:0) | cytosol | 3.1.1.5 | Clostridium_culturomicsense_CL_6.RAST.CDS.3923 or Clostridium_culturomicsense_CL_6.RAST.CDS.848 | -
Lysophospholipase L2 (2-acylglycerophosphoglycerol, n-C18:1) | 2-Acyl-sn-glycero-3-phosphoglycerol (n-C18:1) + H2O => Glycerophosphoglycerol + H+ + octadecenoate (n-C18:1) | cytosol | 3.1.1.5 | Clostridium_culturomicsense_CL_6.RAST.CDS.3923 or Clostridium_culturomicsense_CL_6.RAST.CDS.848 | -